# Microbial metabolism in diverse environments - Marinobacter shengliensis (part 1 of 2)
KEGG pathway mshe01120
Organism: Marinobacter shengliensis (Prokaryotes > Bacteria > other Gammaproteobacteria > Marinobacter)
The steps and any description are KEGG's general ones. This genome's genes are matched to them by orthology.
Class: Pathway map

## Catechol meta-cleavage, catechol => acetyl-CoA / 4-methylcatechol => propanoyl-CoA (module M00569, complete in this genome)
Step 1: Catechol <=> 2-Hydroxymuconate semialdehyde. Catechol + Oxygen <=> 2-Hydroxymuconate semialdehyde (R00816, EC 1.13.11.2). Catalysed by catechol 2,3-dioxygenase: MAALD49_03390, MAALD49_03460, MAALD49_03830.
Step 2: 2-Hydroxymuconate semialdehyde <=> 2-Hydroxymuconate. 2-Hydroxymuconate semialdehyde + NAD+ + H2O <=> 2-Hydroxymuconate + NADH + H+ (R02762, EC 1.2.1.85). Catalysed by aminomuconate-semialdehyde/2-hydroxymuconate-6-semialdehyde dehydrogenase: MAALD49_03400, MAALD49_03840.
Step 3: 2-Hydroxymuconate <=> gamma-Oxalocrotonate (R03966, EC 5.3.2.6). Catalysed by 4-oxalocrotonate tautomerase: MAALD49_03430, MAALD49_03900.
Step 4: gamma-Oxalocrotonate <=> 2-Hydroxy-2,4-pentadienoate. gamma-Oxalocrotonate <=> 2-Hydroxy-2,4-pentadienoate + CO2 (R02602, EC 4.1.1.77). Catalysed by 2-oxo-3-hexenedioate decarboxylase: MAALD49_03420, MAALD49_03890.
Alternative to steps 2-4: 2-Hydroxymuconate semialdehyde <=> 2-Hydroxy-2,4-pentadienoate. 2-Hydroxy-2,4-pentadienoate + Formate <=> 2-Hydroxymuconate semialdehyde + H2O (R02604, EC 3.7.1.9). Catalysed by 2-hydroxymuconate-semialdehyde hydrolase: MAALD49_03850.
Step 5: 2-Hydroxy-2,4-pentadienoate <=> 4-Hydroxy-2-oxopentanoate. 2-Hydroxy-2,4-pentadienoate + H2O <=> 4-Hydroxy-2-oxopentanoate (R02601, EC 4.2.1.80). Catalysed by 2-keto-4-pentenoate hydratase: mhpD (MAALD49_03510); 2-oxopent-4-enoate/cis-2-oxohex-4-enoate hydratase: MAALD49_03410, MAALD49_03860.
Step 6: 4-Hydroxy-2-oxopentanoate <=> Pyruvate + Acetaldehyde. Acetaldehyde + Pyruvate <=> 4-Hydroxy-2-oxopentanoate (R00750, EC 4.1.3.39). Catalysed by 4-hydroxy 2-oxovalerate aldolase: mhpE (MAALD49_03530), mhpE (MAALD49_03880); 4-hydroxy-2-oxovalerate/4-hydroxy-2-oxohexanoate aldolase: mhpE (MAALD49_03450).
Step 7: Acetaldehyde <=> Acetyl-CoA. Acetaldehyde + CoA + NAD+ <=> Acetyl-CoA + NADH + H+ (R00228, EC 1.2.1.10). Catalysed by acetaldehyde dehydrogenase: mhpF (MAALD49_03520), mhpF (MAALD49_03870); acetaldehyde/propanal dehydrogenase: mhpF (MAALD49_03440).
Step 8: New starting compound: 4-Methylcatechol <=> 2-Hydroxy-5-methyl-cis,cis-muconic semialdehyde. 4-Methylcatechol + Oxygen <=> 2-Hydroxy-5-methyl-cis,cis-muconic semialdehyde (R05295, EC 1.13.11.2). Catalysed by catechol 2,3-dioxygenase: MAALD49_03390, MAALD49_03460, MAALD49_03830.
Step 9: 2-Hydroxy-5-methyl-cis,cis-muconic semialdehyde <=> 2-Hydroxy-5-methyl-cis,cis-muconate. 2-Hydroxy-5-methyl-cis,cis-muconic semialdehyde + NAD+ + H2O <=> 2-Hydroxy-5-methyl-cis,cis-muconate + NADH + H+ (R05353, EC 1.2.1.85). Catalysed by aminomuconate-semialdehyde/2-hydroxymuconate-6-semialdehyde dehydrogenase: MAALD49_03400, MAALD49_03840.
Step 10: 2-Hydroxy-5-methyl-cis,cis-muconate <=> 2-Oxo-5-methyl-cis-muconate (R05389, EC 5.3.2.6). Catalysed by 4-oxalocrotonate tautomerase: MAALD49_03430, MAALD49_03900.
Step 11: 2-Oxo-5-methyl-cis-muconate <=> 2-Hydroxy-cis-hex-2,4-dienoate. 2-Oxo-5-methyl-cis-muconate <=> 2-Hydroxy-cis-hex-2,4-dienoate + CO2 (R05374, EC 4.1.1.77). Catalysed by 2-oxo-3-hexenedioate decarboxylase: MAALD49_03420, MAALD49_03890.
Alternative to steps 9-11: 2-Hydroxy-5-methyl-cis,cis-muconic semialdehyde <=> 2-Hydroxy-cis-hex-2,4-dienoate. 2-Hydroxy-5-methyl-cis,cis-muconic semialdehyde + H2O <=> Formate + 2-Hydroxy-cis-hex-2,4-dienoate (R05865, EC 3.7.1.9). Catalysed by 2-hydroxymuconate-semialdehyde hydrolase: MAALD49_03850.
Step 12: 2-Hydroxy-cis-hex-2,4-dienoate <=> 4-Hydroxy-2-oxohexanoic acid. 2-Hydroxy-cis-hex-2,4-dienoate + H2O <=> 4-Hydroxy-2-oxohexanoic acid (R05864, EC 4.2.1.132). Catalysed by 2-oxopent-4-enoate/cis-2-oxohex-4-enoate hydratase: MAALD49_03410, MAALD49_03860.
Step 13: 4-Hydroxy-2-oxohexanoic acid <=> Pyruvate + Propanal. Propanal + Pyruvate <=> 4-Hydroxy-2-oxohexanoic acid (R05298, EC 4.1.3.43). Catalysed by 4-hydroxy-2-oxovalerate/4-hydroxy-2-oxohexanoate aldolase: mhpE.
Step 14: Propanal <=> Propanoyl-CoA. Propanal + NAD+ + CoA <=> Propanoyl-CoA + NADH + H+ (R09097, EC 1.2.1.87). Catalysed by acetaldehyde/propanal dehydrogenase: mhpF.

## Trans-cinnamate degradation, trans-cinnamate => acetyl-CoA (module M00545, complete in this genome)
Step 1: trans-Cinnamate <=> cis-3-(3-Carboxyethenyl)-3,5-cyclohexadiene-1,2-diol. trans-Cinnamate + Oxygen + NADH + H+ <=> cis-3-(3-Carboxyethenyl)-3,5-cyclohexadiene-1,2-diol + NAD+ (R06783, EC 1.14.12.19). Catalysed by 3-phenylpropionate/trans-cinnamate dioxygenase ferredoxin reductase component: MAALD49_20390.
Step 2: cis-3-(3-Carboxyethenyl)-3,5-cyclohexadiene-1,2-diol <=> trans-2,3-Dihydroxycinnamate. Reaction R06785. No gene is listed for this step.
Step 3: From the substrate of step 1: trans-Cinnamate => trans-3-Hydroxycinnamate. Reaction R06781. No gene is listed for this step.
Step 4: trans-3-Hydroxycinnamate <=> trans-2,3-Dihydroxycinnamate. trans-3-Hydroxycinnamate + Oxygen + NADH + H+ <=> trans-2,3-Dihydroxycinnamate + H2O + NAD+ (R06787, EC 1.14.13.127). Catalysed by 3-(3-hydroxy-phenyl)propionate hydroxylase: mhpA (MAALD49_00910), mhpA (MAALD49_03480).
Step 5: trans-2,3-Dihydroxycinnamate <=> 2-Hydroxy-6-ketononatrienedioate. trans-2,3-Dihydroxycinnamate + Oxygen <=> 2-Hydroxy-6-ketononatrienedioate (R06788, EC 1.13.11.16). Catalysed by 2,3-dihydroxyphenylpropionate 1,2-dioxygenase: mhpB (MAALD49_03490).
Step 6: 2-Hydroxy-6-ketononatrienedioate <=> 2-Hydroxy-2,4-pentadienoate. 2-Hydroxy-6-ketononatrienedioate + H2O <=> 2-Hydroxy-2,4-pentadienoate + Fumarate (R06789, EC 3.7.1.14). Catalysed by 2-hydroxy-6-oxonona-2,4-dienedioate hydrolase: mhpC (MAALD49_00920), mhpC (MAALD49_03500).
Step 7: 2-Hydroxy-2,4-pentadienoate <=> 4-Hydroxy-2-oxopentanoate. Reaction R02601 (mhpD, MAALD49_03410, MAALD49_03860), as in step 5 of module M00569.
Step 8: 4-Hydroxy-2-oxopentanoate <=> Acetaldehyde. Reaction R00750 (mhpE), as in step 6 of module M00569.
Step 9: Acetaldehyde <=> Acetyl-CoA. Reaction R00228 (mhpF), as in step 7 of module M00569.

## Methylcitrate cycle (module M00982, complete in this genome)
Step 1: Oxaloacetate + Propanoyl-CoA <=> 2-Methylcitrate. 2-Methylcitrate + CoA <=> Propanoyl-CoA + Oxaloacetate + H2O (R00931, EC 2.3.3.5). Catalysed by 2-methylcitrate synthase: MAALD49_18070.
Step 2: 2-Methylcitrate <=> 2-Methyl-trans-aconitate. 2-Methylcitrate <=> 2-Methyl-trans-aconitate + H2O (R11263, EC 4.2.1.117). Catalysed by 2-methylcitrate dehydratase (2-methyl-trans-aconitate forming): MAALD49_18080.
Step 3: 2-Methyl-trans-aconitate <=> (Z)-But-2-ene-1,2,3-tricarboxylate (R11264, EC 5.3.3.-). Catalysed by 2-methylaconitate isomerase: MAALD49_18090.
Step 4: (Z)-But-2-ene-1,2,3-tricarboxylate <=> (2S,3R)-3-Hydroxybutane-1,2,3-tricarboxylate. (2S,3R)-3-Hydroxybutane-1,2,3-tricarboxylate <=> (Z)-But-2-ene-1,2,3-tricarboxylate + H2O (R04425, EC 4.2.1.99). Catalysed by aconitate hydratase 2 / 2-methylisocitrate dehydratase: acnB (MAALD49_15660); aconitate hydratase A / 2-methylisocitrate dehydratase: acnA (MAALD49_36570).
Step 5: (2S,3R)-3-Hydroxybutane-1,2,3-tricarboxylate <=> Succinate. (2S,3R)-3-Hydroxybutane-1,2,3-tricarboxylate <=> Pyruvate + Succinate (R00409, EC 4.1.3.30). Catalysed by isocitrate/methylisocitrate lyase: MAALD49_34410; methylisocitrate lyase: prpB (MAALD49_18060).
Step 6: Succinate <=> Fumarate. Quinone + Succinate <=> Hydroquinone + Fumarate (R02164, EC 1.3.5.1). Catalysed by succinate dehydrogenase flavoprotein subunit: sdhA (MAALD49_21850); succinate dehydrogenase iron-sulfur subunit: sdhB (MAALD49_21840), sdhB (MAALD49_31000); succinate dehydrogenase cytochrome b subunit: sdhC (MAALD49_21870); succinate dehydrogenase membrane anchor subunit: sdhD (MAALD49_21860).
Step 7: Fumarate <=> (S)-Malate. (S)-Malate <=> Fumarate + H2O (R01082, EC 4.2.1.2). Catalysed by fumarate hydratase, class I: MAALD49_13880; fumarate hydratase, class II: fumC (MAALD49_33470).
Step 8: (S)-Malate <=> Oxaloacetate. (S)-Malate + Quinone <=> Oxaloacetate + Hydroquinone (R00361, EC 1.1.5.4). Catalysed by malate dehydrogenase (quinone): mqo (MAALD49_20870), mqo (MAALD49_33370).

## Ectoine biosynthesis, aspartate => ectoine (module M00033, complete in this genome)
Step 1: L-Aspartate <=> 4-Phospho-L-aspartate. ATP + L-Aspartate <=> ADP + 4-Phospho-L-aspartate (R00480, EC 2.7.2.4). Catalysed by aspartate kinase: MAALD49_01460, MAALD49_23580.
Step 2: 4-Phospho-L-aspartate <=> L-Aspartate 4-semialdehyde. L-Aspartate 4-semialdehyde + Orthophosphate + NADP+ <=> 4-Phospho-L-aspartate + NADPH + H+ (R02291, EC 1.2.1.11). Catalysed by aspartate-semialdehyde dehydrogenase: asd (MAALD49_19010).
Step 3: L-Aspartate 4-semialdehyde <=> L-2,4-Diaminobutanoate. L-Glutamate + L-Aspartate 4-semialdehyde <=> 2-Oxoglutarate + L-2,4-Diaminobutanoate (R06977, EC 2.6.1.76). Catalysed by diaminobutyrate-2-oxoglutarate transaminase: ectB (MAALD49_01450).
Step 4: L-2,4-Diaminobutanoate <=> N(gamma)-Acetyldiaminobutyrate. L-2,4-Diaminobutanoate + Acetyl-CoA <=> N(gamma)-Acetyldiaminobutyrate + CoA (R06978, EC 2.3.1.178). Catalysed by L-2,4-diaminobutyric acid acetyltransferase: ectA (MAALD49_01440).
Step 5: N(gamma)-Acetyldiaminobutyrate <=> Ectoine. N(gamma)-Acetyldiaminobutyrate <=> H2O + Ectoine (R06979, EC 4.2.1.108). Catalysed by L-ectoine synthase: ectC (MAALD49_00780).

## Pentose phosphate pathway, non-oxidative phase, fructose-6P => ribose-5P (module M00007, complete in this genome)
Step 1: D-Fructose 6-phosphate + D-Glyceraldehyde 3-phosphate <=> D-Erythrose 4-phosphate + D-Xylulose 5-phosphate (R01067, EC 2.2.1.1). Catalysed by transketolase: tktA (MAALD49_30310).
Step 2: D-Erythrose 4-phosphate + D-Fructose 6-phosphate <=> Sedoheptulose 7-phosphate + D-Glyceraldehyde 3-phosphate. Sedoheptulose 7-phosphate + D-Glyceraldehyde 3-phosphate <=> D-Erythrose 4-phosphate + D-Fructose 6-phosphate (R08575, EC 2.2.1.2). Catalysed by transaldolase: tal (MAALD49_15080).
Step 3: Sedoheptulose 7-phosphate + D-Glyceraldehyde 3-phosphate <=> D-Ribose 5-phosphate + D-Xylulose 5-phosphate (R01641, EC 2.2.1.1). Catalysed by transketolase: tktA.
Step 4: D-Xylulose 5-phosphate <=> D-Ribulose 5-phosphate. D-Ribulose 5-phosphate <=> D-Xylulose 5-phosphate (R01529, EC 5.1.3.1). Catalysed by ribulose-phosphate 3-epimerase: MAALD49_34970.
Step 5: D-Ribulose 5-phosphate <=> D-Ribose 5-phosphate. D-Ribose 5-phosphate <=> D-Ribulose 5-phosphate (R01056, EC 5.3.1.6). Catalysed by ribose 5-phosphate isomerase A: rpiA (MAALD49_34040).

## Denitrification, nitrate => nitrogen (module M00529, complete in this genome)
Step 1: Nitrate <=> Nitrite. Nitrite + Acceptor + H2O <=> Nitrate + Reduced acceptor (R00798, EC 1.7.99.-). Catalysed by nitrate reductase / nitrite oxidoreductase, alpha subunit: MAALD49_30840; nitrate reductase / nitrite oxidoreductase, beta subunit: narH (MAALD49_30830); assimilatory nitrate reductase catalytic subunit: nasA (MAALD49_01870); nitrate reductase gamma subunit: MAALD49_30810; nitrate reductase (cytochrome): napA (MAALD49_11140); nitrate reductase (cytochrome), electron transfer subunit: napB (MAALD49_11150).
Alternative to step 1: Nitrate => Nitrite. 2 Ferrocytochrome + Nitrate <=> 2 Ferricytochrome + Nitrite + H2O (R03071, EC 1.9.6.1). Catalysed by nitrate reductase (cytochrome): napA.
Step 2: Nitrite <=> Nitric oxide. Nitric oxide + H2O + Ferricytochrome c <=> Nitrite + Ferrocytochrome c + H+ (R00783, EC 1.7.2.1). Catalysed by nitrite reductase (NO-forming) / hydroxylamine reductase: nirS (MAALD49_31740). Alternatively: Nitric oxide + H2O + Oxidized azurin <=> Nitrite + Reduced azurin + H+ (R00785, EC 1.7.2.1). Catalysed by nitrite reductase (NO-forming) / hydroxylamine reductase: nirS.
Step 3: Nitric oxide <=> Nitrous oxide. 2 Nitric oxide + 2 Ferrocytochrome c + 2 H+ <=> Nitrous oxide + 2 Ferricytochrome c + H2O (R00294, EC 1.7.2.5). Catalysed by nitric oxide reductase subunit C: norC (MAALD49_31630); nitric oxide reductase subunit B: norB (MAALD49_30700), norB (MAALD49_31640).
Step 4: Nitrous oxide <=> Nitrogen. Nitrogen + 2 Ferricytochrome c + H2O <=> Nitrous oxide + 2 Ferrocytochrome c + 2 H+ (R02804, EC 1.7.2.4). Catalysed by nitrous-oxide reductase: nosZ (MAALD49_30760).

## Entner-Doudoroff pathway, glucose-6P => glyceraldehyde-3P + pyruvate (module M00008, complete in this genome)
Step 1: beta-D-Glucose 6-phosphate <=> D-Glucono-1,5-lactone 6-phosphate. beta-D-Glucose 6-phosphate + NADP+ <=> D-Glucono-1,5-lactone 6-phosphate + NADPH + H+ (R02736, EC 1.1.1.363, 1.1.1.49). Catalysed by glucose-6-phosphate 1-dehydrogenase: zwf (MAALD49_15900).
Step 2: D-Glucono-1,5-lactone 6-phosphate <=> 6-Phospho-D-gluconate. D-Glucono-1,5-lactone 6-phosphate + H2O <=> 6-Phospho-D-gluconate (R02035, EC 3.1.1.31). Catalysed by 6-phosphogluconolactonase: pgl (MAALD49_15910).
Step 3: 6-Phospho-D-gluconate <=> 2-Dehydro-3-deoxy-6-phospho-D-gluconate. 6-Phospho-D-gluconate <=> 2-Dehydro-3-deoxy-6-phospho-D-gluconate + H2O (R02036, EC 4.2.1.12). Catalysed by phosphogluconate dehydratase: edd (MAALD49_15950).
Step 4: 2-Dehydro-3-deoxy-6-phospho-D-gluconate <=> D-Glyceraldehyde 3-phosphate + Pyruvate (R05605, EC 4.1.2.14). Catalysed by 2-dehydro-3-deoxyphosphogluconate aldolase / (4S)-4-hydroxy-2-oxoglutarate aldolase: eda (MAALD49_15920).

## Assimilatory sulfate reduction, sulfate => H2S (module M00176, complete in this genome)
Step 1: Sulfate <=> Adenylyl sulfate. ATP + Sulfate <=> Diphosphate + Adenylyl sulfate (R00529, EC 2.7.7.4). Catalysed by sulfate adenylyltransferase subunit 1: MAALD49_25710, cysNC (MAALD49_27120); sulfate adenylyltransferase subunit 2: cysD (MAALD49_25720), cysD (MAALD49_27110).
Step 2: Adenylyl sulfate <=> 3'-Phosphoadenylyl sulfate. ATP + Adenylyl sulfate <=> ADP + 3'-Phosphoadenylyl sulfate (R00509, EC 2.7.1.25). Catalysed by adenylylsulfate kinase: cysC (MAALD49_25700).
Step 3: 3'-Phosphoadenylyl sulfate <=> Sulfite. Thioredoxin + 3'-Phosphoadenylyl sulfate <=> Thioredoxin disulfide + Sulfite + Adenosine 3',5'-bisphosphate (R02021, EC 1.8.4.8). Catalysed by phosphoadenosine phosphosulfate reductase: cysH (MAALD49_18810).
Step 4: Sulfite <=> Hydrogen sulfide. Hydrogen sulfide + 3 NADP+ + 3 H2O <=> Sulfite + 3 NADPH + 3 H+ (R00858, EC 1.8.1.2). Catalysed by sulfite reductase (NADPH) flavoprotein alpha-component: MAALD49_04660; sulfite reductase (NADPH) hemoprotein beta-component: cysI (MAALD49_19350).

## Dissimilatory nitrate reduction, nitrate => ammonia (module M00530, complete in this genome)
Step 1: Nitrate => Nitrite. Reaction R00798 (MAALD49_30840, narH, nasA, MAALD49_30810, napA, napB), as in step 1 of module M00529. Alternatively: Nitrate + Hydroquinone <=> Nitrite + Quinone + H2O (R09497, EC 1.7.5.1). Catalysed by nitrate reductase / nitrite oxidoreductase, alpha subunit: MAALD49_30840; nitrate reductase / nitrite oxidoreductase, beta subunit: narH; nitrate reductase gamma subunit: MAALD49_30810. Alternatively: Reaction R03071 (napA), as in the alternative to step 1 of module M00529.
Step 2: Nitrite <=> Ammonia. Ammonia + 3 NAD+ + 2 H2O <=> Nitrite + 3 NADH + 3 H+ (R00787, EC 1.7.1.15, 1.7.1.4). Catalysed by nitrite reductase (NADH) large subunit: nirB (MAALD49_01810); nitrite reductase (NADH) small subunit: MAALD49_01800; nitrite reductase [NAD(P)H] large subunit: MAALD49_01820.

## Benzene degradation, benzene => catechol (module M00548, complete in this genome)
Step 1: Benzene <=> Phenol. Benzene + Oxygen + NADH + H+ <=> Phenol + NAD+ + H2O (R10042, EC 1.14.13.244). Catalysed by phenol/toluene 2-monooxygenase (NADH) P3/A3: mphN (MAALD49_03360), mphN (MAALD49_03790); phenol/toluene 2-monooxygenase (NADH) P1/A1: mphL (MAALD49_03340), mphL (MAALD49_03770); phenol/toluene 2-monooxygenase (NADH) P2/A2: mphM (MAALD49_03350), mphM (MAALD49_03780); phenol/toluene 2-monooxygenase (NADH) P4/A4: mphO (MAALD49_03370), mphO (MAALD49_03800); phenol/toluene 2-monooxygenase (NADH) P5/A5: mphP (MAALD49_03380), mphP (MAALD49_03810); phenol/toluene 2-monooxygenase (NADH) P0/A0: MAALD49_03330, mphK (MAALD49_03760).
Step 2: Phenol <=> Catechol. Phenol + Oxygen + NADH + H+ <=> Catechol + NAD+ + H2O (R10043, EC 1.14.13.244). Catalysed by phenol/toluene 2-monooxygenase (NADH) P3/A3: mphN; phenol/toluene 2-monooxygenase (NADH) P1/A1: mphL; phenol/toluene 2-monooxygenase (NADH) P2/A2: mphM; phenol/toluene 2-monooxygenase (NADH) P4/A4: mphO; phenol/toluene 2-monooxygenase (NADH) P5/A5: mphP; phenol/toluene 2-monooxygenase (NADH) P0/A0: MAALD49_03330, mphK.

## Phosphate acetyltransferase-acetate kinase pathway, acetyl-CoA => acetate (module M00579, complete in this genome)
Step 1: Acetyl-CoA <=> Acetyl phosphate. Acetyl-CoA + Orthophosphate <=> CoA + Acetyl phosphate (R00230, EC 2.3.1.8). Catalysed by phosphate acetyltransferase: pta (MAALD49_22040).
Step 2: Acetyl phosphate <=> Acetate. ATP + Acetate <=> ADP + Acetyl phosphate (R00315, EC 2.7.2.1). Catalysed by acetate kinase: ackA1 (MAALD49_22030).

## Reductive pentose phosphate cycle (Calvin cycle) (module M00165, partly present)
Step 1: CO2 + D-Ribulose 1,5-bisphosphate <=> 3-Phospho-D-glycerate. Reaction R00024. No gene is listed for this step.
Step 2: 3-Phospho-D-glycerate <=> 3-Phospho-D-glyceroyl phosphate. ATP + 3-Phospho-D-glycerate <=> ADP + 3-Phospho-D-glyceroyl phosphate (R01512, EC 2.7.2.3). Catalysed by phosphoglycerate kinase: pgk (MAALD49_30290).
Step 3: 3-Phospho-D-glyceroyl phosphate <=> D-Glyceraldehyde 3-phosphate. D-Glyceraldehyde 3-phosphate + Orthophosphate + NAD+ <=> 3-Phospho-D-glyceroyl phosphate + NADH + H+ (R01061, EC 1.2.1.12). Catalysed by glyceraldehyde 3-phosphate dehydrogenase (phosphorylating): MAALD49_14950, gap (MAALD49_15940).
Step 4: D-Glyceraldehyde 3-phosphate <=> Glycerone phosphate (R01015, EC 5.3.1.1). Catalysed by triosephosphate isomerase (TIM): tpiA (MAALD49_33090).
Step 5: D-Glyceraldehyde 3-phosphate + Glycerone phosphate <=> D-Fructose 1,6-bisphosphate. D-Fructose 1,6-bisphosphate <=> Glycerone phosphate + D-Glyceraldehyde 3-phosphate (R01068, EC 4.1.2.13). Catalysed by fructose-bisphosphate aldolase, class I: MAALD49_22780; fructose-bisphosphate aldolase, class II: MAALD49_30280.
Step 6: D-Fructose 1,6-bisphosphate <=> D-Fructose 6-phosphate. Reaction R00762. No gene is listed for this step.
Step 7: D-Fructose 6-phosphate + D-Glyceraldehyde 3-phosphate <=> D-Erythrose 4-phosphate + D-Xylulose 5-phosphate. Reaction R01067 (tktA), as in step 1 of module M00007.
Step 8: D-Erythrose 4-phosphate + Glycerone phosphate <=> Sedoheptulose 1,7-bisphosphate. Sedoheptulose 1,7-bisphosphate <=> Glycerone phosphate + D-Erythrose 4-phosphate (R01829, EC 4.1.2.13). Catalysed by fructose-bisphosphate aldolase, class I: MAALD49_22780; fructose-bisphosphate aldolase, class II: MAALD49_30280.
Step 9: From the product of step 7: D-Erythrose 4-phosphate + D-Fructose 6-phosphate <=> Sedoheptulose 7-phosphate + D-Glyceraldehyde 3-phosphate. Reaction R08575 (tal), as in step 2 of module M00007.
Step 10: From the product of step 8: Sedoheptulose 1,7-bisphosphate <=> Sedoheptulose 7-phosphate. Reaction R01845. No gene is listed for this step.
Step 11: Sedoheptulose 7-phosphate + D-Glyceraldehyde 3-phosphate <=> D-Ribose 5-phosphate + D-Xylulose 5-phosphate. Reaction R01641 (tktA), as in step 3 of module M00007.
Step 12: D-Ribose 5-phosphate <=> D-Ribulose 5-phosphate. Reaction R01056 (rpiA), as in step 5 of module M00007.
Step 13: From the product of step 11: D-Xylulose 5-phosphate <=> D-Ribulose 5-phosphate. Reaction R01529 (MAALD49_34970), as in step 4 of module M00007.
Step 14: D-Ribulose 5-phosphate <=> D-Ribulose 1,5-bisphosphate. ATP + D-Ribulose 5-phosphate <=> ADP + D-Ribulose 1,5-bisphosphate (R01523, EC 2.7.1.19). Catalysed by phosphoribulokinase: prkB (MAALD49_35360).

## Pentose phosphate pathway (Pentose phosphate cycle) (module M00004, partly present)
Step 1: beta-D-Glucose 6-phosphate <=> D-Glucono-1,5-lactone 6-phosphate. Reaction R02736 (zwf), as in step 1 of module M00008. Alternatively: beta-D-Glucose 6-phosphate + NAD+ <=> D-Glucono-1,5-lactone 6-phosphate + NADH + H+ (R10907, EC 1.1.1.363). Catalysed by glucose-6-phosphate 1-dehydrogenase: zwf.
Step 2: D-Glucono-1,5-lactone 6-phosphate <=> 6-Phospho-D-gluconate. Reaction R02035 (pgl), as in step 2 of module M00008.
Step 3: 6-Phospho-D-gluconate <=> D-Ribulose 5-phosphate. Reaction R01528 or R10221. No gene is listed for this step.
Step 4: D-Ribulose 5-phosphate <=> D-Xylulose 5-phosphate. Reaction R01529 (MAALD49_34970), as in step 4 of module M00007.
Step 5: From the product of step 3: D-Ribulose 5-phosphate <=> D-Ribose 5-phosphate. Reaction R01056 (rpiA), as in step 5 of module M00007.
Step 6: D-Ribose 5-phosphate + D-Xylulose 5-phosphate <=> Sedoheptulose 7-phosphate + D-Glyceraldehyde 3-phosphate. Reaction R01641 (tktA), as in step 3 of module M00007.
Step 7: Sedoheptulose 7-phosphate + D-Glyceraldehyde 3-phosphate <=> D-Erythrose 4-phosphate + D-Fructose 6-phosphate. Reaction R08575 (tal), as in step 2 of module M00007.
Step 8: D-Erythrose 4-phosphate + D-Xylulose 5-phosphate <=> D-Fructose 6-phosphate + D-Glyceraldehyde 3-phosphate. Reaction R01067 (tktA), as in step 1 of module M00007.
Step 9: D-Fructose 6-phosphate <=> alpha-D-Glucose 6-phosphate. alpha-D-Glucose 6-phosphate <=> D-Fructose 6-phosphate (R13199, EC 5.3.1.9). Catalysed by glucose-6-phosphate isomerase: pgi (MAALD49_06430).
Step 10: alpha-D-Glucose 6-phosphate <=> beta-D-Glucose 6-phosphate (R02739, EC 5.1.3.15, 5.3.1.9). Catalysed by glucose-6-phosphate 1-epimerase: MAALD49_18460; glucose-6-phosphate isomerase: pgi.

## Reductive citrate cycle (Arnon-Buchanan cycle) (module M00173, partly present)
Step 1: Acetyl-CoA <=> Pyruvate. 2 Reduced ferredoxin + Acetyl-CoA + CO2 + 2 H+ <=> 2 Oxidized ferredoxin + Pyruvate + CoA (R01196, EC 1.2.7.1). Catalysed by pyruvate-ferredoxin/flavodoxin oxidoreductase: nifJ (MAALD49_36140). Alternatively: Pyruvate + CoA + Oxidized flavodoxin <=> Acetyl-CoA + CO2 + Reduced flavodoxin (R10866, EC 1.2.8.1). Catalysed by pyruvate-ferredoxin/flavodoxin oxidoreductase: nifJ.
Step 2: Pyruvate <=> Phosphoenolpyruvate. ATP + Pyruvate + H2O <=> AMP + Phosphoenolpyruvate + Orthophosphate (R00199, EC 2.7.9.2). Catalysed by pyruvate, water dikinase: ppsA (MAALD49_15410).
Step 3: Phosphoenolpyruvate <=> Oxaloacetate. Orthophosphate + Oxaloacetate <=> H2O + Phosphoenolpyruvate + CO2 (R00345, EC 4.1.1.31). Catalysed by phosphoenolpyruvate carboxylase: ppc (MAALD49_10750).
Step 4: Oxaloacetate <=> (S)-Malate. Reaction R00342. No gene is listed for this step.
Step 5: (S)-Malate <=> Fumarate. Reaction R01082 (MAALD49_13880, fumC), as in step 7 of module M00982.
Step 6: Fumarate <=> Succinate. Reaction R02164 (sdhA, sdhB, sdhC, sdhD), as in step 6 of module M00982.
Step 7: Succinate <=> Succinyl-CoA. ATP + Succinate + CoA <=> ADP + Orthophosphate + Succinyl-CoA (R00405, EC 6.2.1.5). Catalysed by succinyl-CoA synthetase alpha subunit: MAALD49_21790; succinyl-CoA synthetase beta subunit: sucC (MAALD49_21800).
Step 8: Succinyl-CoA <=> 2-Oxoglutarate. Reaction R01197. No gene is listed for this step.
Step 9: 2-Oxoglutarate <=> Isocitrate. Isocitrate + NADP+ <=> 2-Oxoglutarate + CO2 + NADPH + H+ (R00267, EC 1.1.1.42). Catalysed by isocitrate dehydrogenase: idh (MAALD49_00960).
Step 10: Isocitrate <=> cis-Aconitate. Isocitrate <=> cis-Aconitate + H2O (R01900, EC 4.2.1.3). Catalysed by aconitate hydratase 2 / 2-methylisocitrate dehydratase: acnB; aconitate hydratase A / 2-methylisocitrate dehydratase: acnA.
Step 11: cis-Aconitate <=> Citrate. Citrate <=> cis-Aconitate + H2O (R01325, EC 4.2.1.3). Catalysed by aconitate hydratase 2 / 2-methylisocitrate dehydratase: acnB; aconitate hydratase A / 2-methylisocitrate dehydratase: acnA.
Step 12: Citrate <=> (3S)-Citryl-CoA. Reaction R01322. No gene is listed for this step.
Step 13: (3S)-Citryl-CoA <=> Oxaloacetate + Acetyl-CoA. Reaction R00354. No gene is listed for this step.

## Dimethylsulfoniopropionate (DMSP) degradation, demethylation pathway, DMSP => methanethiol (module M00990, partly present)
Step 1: S,S-Dimethyl-beta-propiothetin <=> 3-(Methylthio)propanoate. Reaction R10333. No gene is listed for this step.
Step 2: 3-(Methylthio)propanoate <=> 3-(Methylthio)propanoyl-CoA. ATP + 3-(Methylthio)propanoate + CoA <=> AMP + Diphosphate + 3-(Methylthio)propanoyl-CoA (R10820, EC 6.2.1.44). Catalysed by 3-(methylthio)propionyl---CoA ligase: MAALD49_03970, MAALD49_13090, MAALD49_20360.
Step 3: 3-(Methylthio)propanoyl-CoA <=> 3-(Methylthio)acryloyl-CoA. 3-(Methylthio)propanoyl-CoA + Acceptor <=> 3-(Methylthio)acryloyl-CoA + Reduced acceptor (R11130, EC 1.3.99.41). Catalysed by 3-(methylsulfanyl)propanoyl-CoA dehydrogenase: MAALD49_03990, MAALD49_27260, MAALD49_27270, MAALD49_39070.
Step 4: 3-(Methylthio)acryloyl-CoA <=> Methanethiol + Acetaldehyde. Reaction R10936. No gene is listed for this step.

## Further reactions
Acetyl-CoA <=> Malonyl-CoA. ATP + Acetyl-CoA + HCO3- <=> ADP + Orthophosphate + Malonyl-CoA (R00742, EC 6.4.1.2). Catalysed by acetyl-CoA carboxylase, biotin carboxylase subunit: accC (MAALD49_34210); acetyl-CoA carboxylase carboxyl transferase subunit alpha: accA (MAALD49_24070); acetyl-CoA carboxylase carboxyl transferase subunit beta: accD (MAALD49_19070); acetyl-CoA carboxylase biotin carboxyl carrier protein: accB (MAALD49_34200).
3-Hydroxypropionyl-CoA <=> Propenoyl-CoA. 3-Hydroxypropionyl-CoA <=> Propenoyl-CoA + H2O (R03045, EC 4.2.1.17). Catalysed by 3-hydroxyacyl-CoA dehydrogenase / enoyl-CoA hydratase / 3-hydroxybutyryl-CoA epimerase: MAALD49_24430; 3-hydroxyacyl-CoA dehydrogenase / enoyl-CoA hydratase / 3-hydroxybutyryl-CoA epimerase / enoyl-CoA isomerase: fadB (MAALD49_21920).
Propenoyl-CoA <=> Propanoyl-CoA. Propanoyl-CoA + NADP+ <=> Propenoyl-CoA + NADPH + H+ (R00919, EC 1.3.1.-). Catalysed by acrylyl-CoA reductase (NADPH): MAALD49_33570.
Crotonoyl-CoA <=> (S)-3-Hydroxybutanoyl-CoA. (S)-3-Hydroxybutanoyl-CoA <=> Crotonoyl-CoA + H2O (R03026, EC 4.2.1.17). Catalysed by 3-hydroxyacyl-CoA dehydrogenase / enoyl-CoA hydratase / 3-hydroxybutyryl-CoA epimerase: MAALD49_24430; 3-hydroxyacyl-CoA dehydrogenase / enoyl-CoA hydratase / 3-hydroxybutyryl-CoA epimerase / enoyl-CoA isomerase: fadB.
(S)-3-Hydroxybutanoyl-CoA <=> Acetoacetyl-CoA. (S)-3-Hydroxybutanoyl-CoA + NAD+ <=> Acetoacetyl-CoA + NADH + H+ (R01975, EC 1.1.1.35). Catalysed by 3-hydroxyacyl-CoA dehydrogenase / enoyl-CoA hydratase / 3-hydroxybutyryl-CoA epimerase: MAALD49_24430; 3-hydroxyacyl-CoA dehydrogenase / enoyl-CoA hydratase / 3-hydroxybutyryl-CoA epimerase / enoyl-CoA isomerase: fadB.
Acetoacetyl-CoA <=> Acetyl-CoA. 2 Acetyl-CoA <=> CoA + Acetoacetyl-CoA (R00238, EC 2.3.1.16, 2.3.1.9). Catalysed by acetyl-CoA C-acetyltransferase: ivdA (MAALD49_12550), fadI (MAALD49_14090), MAALD49_24420, MAALD49_26730, MAALD49_32150; acetyl-CoA acyltransferase: fadA (MAALD49_21910).
Acetoacetyl-CoA <=> (R)-3-Hydroxybutanoyl-CoA. (R)-3-Hydroxybutanoyl-CoA + NADP+ <=> Acetoacetyl-CoA + NADPH + H+ (R01977, EC 1.1.1.36). Catalysed by acetoacetyl-CoA reductase: phbB (MAALD49_04000).
(R)-3-Hydroxybutanoyl-CoA <=> Crotonoyl-CoA. (R)-3-Hydroxybutanoyl-CoA <=> Crotonoyl-CoA + H2O (R03027, EC 4.2.1.55). Catalysed by 3-hydroxybutyryl-CoA dehydratase: MAALD49_04020, MAALD49_18690.
Oxaloacetate + Acetyl-CoA <=> Citrate. Citrate + CoA <=> Acetyl-CoA + H2O + Oxaloacetate (R00351, EC 2.3.3.1, 2.3.3.5). Catalysed by citrate synthase: gltA (MAALD49_21880); 2-methylcitrate synthase: MAALD49_18070.
Isocitrate <=> Oxalosuccinate. Isocitrate + NADP+ <=> Oxalosuccinate + NADPH + H+ (R01899, EC 1.1.1.42). Catalysed by isocitrate dehydrogenase: idh.
Oxalosuccinate <=> 2-Oxoglutarate. Oxalosuccinate <=> 2-Oxoglutarate + CO2 (R00268, EC 1.1.1.42). Catalysed by isocitrate dehydrogenase: idh.
2-Oxoglutarate <=> L-Glutamate. L-Glutamate + NADP+ + H2O <=> 2-Oxoglutarate + Ammonia + NADPH + H+ (R00248, EC 1.4.1.13, 1.4.1.4). Catalysed by glutamate dehydrogenase (NADP+): gdhA (MAALD49_02550); glutamate synthase (NADPH) large chain: gltB (MAALD49_08190); glutamate synthase (NADPH) small chain: gltD (MAALD49_08200).
5-Aminopentanoate <=> 5-Oxopentanoate. 5-Aminopentanoate + 2-Oxoglutarate <=> 5-Oxopentanoate + L-Glutamate (R02274, EC 2.6.1.48). Catalysed by 4-aminobutyrate aminotransferase / (S)-3-amino-2-methylpropionate transaminase / 5-aminovalerate transaminase: gabT (MAALD49_00080).
5-Oxopentanoate <=> Glutarate. 5-Oxopentanoate + NAD+ + H2O <=> Glutarate + NADH + H+ (R02401, EC 1.2.1.20). Catalysed by succinate-semialdehyde dehydrogenase / glutarate-semialdehyde dehydrogenase: MAALD49_03980, gabD1 (MAALD49_36290).
Glutaryl-CoA <=> Crotonoyl-CoA. Glutaryl-CoA + Electron-transferring flavoprotein <=> Crotonoyl-CoA + Reduced electron-transferring flavoprotein + CO2 (R02488, EC 1.3.8.6). Catalysed by glutaryl-CoA dehydrogenase: gcdH (MAALD49_32790).
Glycine <=> L-Serine. 5,10-Methylenetetrahydrofolate + Glycine + H2O <=> Tetrahydrofolate + L-Serine (R00945, EC 2.1.2.1). Catalysed by glycine hydroxymethyltransferase: glyA2 (MAALD49_08250).
Hydroxypyruvate <=> D-Glycerate. D-Glycerate + NAD+ <=> Hydroxypyruvate + NADH + H+ (R01388, EC 1.1.1.29). Catalysed by glycerate dehydrogenase: hprA (MAALD49_30500).
D-Glycerate <=> 2-Phospho-D-glycerate. D-Glycerate + ATP <=> 2-Phospho-D-glycerate + ADP (R08572, EC 2.7.1.165). Catalysed by glycerate 2-kinase: MAALD49_13710.
2-Phospho-D-glycerate <=> Phosphoenolpyruvate. 2-Phospho-D-glycerate <=> Phosphoenolpyruvate + H2O (R00658, EC 4.2.1.11). Catalysed by enolase 1/2/3: eno (MAALD49_24030).
5-Carboxy-2-pentenoyl-CoA <=> (3S)-3-Hydroxyadipyl-CoA. 5-Carboxy-2-pentenoyl-CoA + H2O <=> (3S)-3-Hydroxyadipyl-CoA (R06942, EC 4.2.1.17). Catalysed by 3-hydroxyacyl-CoA dehydrogenase / enoyl-CoA hydratase / 3-hydroxybutyryl-CoA epimerase: MAALD49_24430; 3-hydroxyacyl-CoA dehydrogenase / enoyl-CoA hydratase / 3-hydroxybutyryl-CoA epimerase / enoyl-CoA isomerase: fadB.
(3S)-3-Hydroxyadipyl-CoA <=> 3-Oxoadipyl-CoA. (3S)-3-Hydroxyadipyl-CoA + NAD+ <=> 3-Oxoadipyl-CoA + NADH + H+ (R06941, EC 1.1.1.35). Catalysed by 3-hydroxyacyl-CoA dehydrogenase / enoyl-CoA hydratase / 3-hydroxybutyryl-CoA epimerase: MAALD49_24430; 3-hydroxyacyl-CoA dehydrogenase / enoyl-CoA hydratase / 3-hydroxybutyryl-CoA epimerase / enoyl-CoA isomerase: fadB.
3-Oxoadipyl-CoA <=> Succinyl-CoA. Succinyl-CoA + Acetyl-CoA <=> CoA + 3-Oxoadipyl-CoA (R00829, EC 2.3.1.16). Catalysed by acetyl-CoA acyltransferase: fadA.
Biphenyl-2,3-diol <=> 2-Hydroxy-6-oxo-6-phenylhexa-2,4-dienoate. Biphenyl-2,3-diol + Oxygen <=> 2-Hydroxy-6-oxo-6-phenylhexa-2,4-dienoate (R03462, EC 1.13.11.39). Catalysed by biphenyl-2,3-diol 1,2-dioxygenase: MAALD49_00930.
2,3-Dihydroxy-4'-chlorobiphenyl <=> 2-Hydroxy-6-oxo-6-(4'-chlorophenyl)-hexa-2,4-dienoate. 2,3-Dihydroxy-4'-chlorobiphenyl + Oxygen <=> 2-Hydroxy-6-oxo-6-(4'-chlorophenyl)-hexa-2,4-dienoate (R05245, EC 1.13.11.39). Catalysed by biphenyl-2,3-diol 1,2-dioxygenase: MAALD49_00930.
Acetate <=> Acetyl-CoA. ATP + Acetate + CoA <=> AMP + Diphosphate + Acetyl-CoA (R00235, EC 6.2.1.1). Catalysed by acetyl-CoA synthetase: acsA (MAALD49_10910), MAALD49_12140.
10-Formyltetrahydrofolate <=> 5,10-Methenyltetrahydrofolate. 5,10-Methenyltetrahydrofolate + H2O <=> 10-Formyltetrahydrofolate + H+ (R01655, EC 3.5.4.9). Catalysed by methylenetetrahydrofolate dehydrogenase (NADP+) / methenyltetrahydrofolate cyclohydrolase: folD1 (MAALD49_15790).
5,10-Methenyltetrahydrofolate <=> 5,10-Methylenetetrahydrofolate. 5,10-Methylenetetrahydrofolate + NADP+ <=> 5,10-Methenyltetrahydrofolate + NADPH (R01220, EC 1.5.1.5). Catalysed by methylenetetrahydrofolate dehydrogenase (NADP+) / methenyltetrahydrofolate cyclohydrolase: folD1.
5,10-Methylenetetrahydrofolate <=> 5-Methyltetrahydrofolate. 5-Methyltetrahydrofolate + NAD+ <=> 5,10-Methylenetetrahydrofolate + NADH + H+ (R07168, EC 1.5.1.54). Catalysed by methylenetetrahydrofolate reductase (NADH): metF (MAALD49_30350).
3-Oxopropanoate <=> Acetyl-CoA. 3-Oxopropanoate + CoA + NAD+ <=> Acetyl-CoA + CO2 + NADH + H+ (R00705, EC 1.2.1.18, 1.2.1.27). Catalysed by malonate-semialdehyde dehydrogenase (acetylating) / methylmalonate-semialdehyde dehydrogenase: MAALD49_12020.
3-Oxopropanoate <=> Acetyl-CoA. 3-Oxopropanoate + CoA + NADP+ <=> Acetyl-CoA + CO2 + NADPH + H+ (R00706, EC 1.2.1.18). Catalysed by malonate-semialdehyde dehydrogenase (acetylating) / methylmalonate-semialdehyde dehydrogenase: MAALD49_12020.
D-Fructose 6-phosphate <=> D-Fructose 1,6-bisphosphate. ATP + D-Fructose 6-phosphate <=> ADP + D-Fructose 1,6-bisphosphate (R00756, EC 2.7.1.11). Catalysed by ATP-dependent phosphofructokinase / diphosphate-dependent phosphofructokinase: pfp (MAALD49_09470).
Oxaloacetate <=> Phosphoenolpyruvate. ATP + Oxaloacetate <=> ADP + Phosphoenolpyruvate + CO2 (R00341, EC 4.1.1.49). Catalysed by phosphoenolpyruvate carboxykinase (ATP): pckA (MAALD49_37340).
(S)-Malate <=> Pyruvate + CO2. (S)-Malate + NADP+ <=> Pyruvate + CO2 + NADPH + H+ (R00216, EC 1.1.1.40). Catalysed by malate dehydrogenase (oxaloacetate-decarboxylating)(NADP+): MAALD49_08090.
